One subsystem of 116085.174 (emmamglass/ProbioticsAndWomensHealth), a genome-scale metabolic model of Pseudocoprococcus catus: 5 reactions and 8 genes.
The model file names no subsystems; reactions are grouped by the subsystem or pathway that their identifiers have in BiGG, VMH, KEGG or MetaCyc, so a group may be only a fragment of its pathway.
The model names genes by KEGG entries, such as mtim:DIR46_18485. These are probably homologs, not this organism's own genes.

1. Hexokinase, EC 2.7.1.1, 2.7.1.2
   ATP + D-Glucose ⇌ ADP + H+ + D-glucose-6-phosphate  (cytosol)
   Genes: mtim:DIR46_18485 or cct:CC1_01820

2. Dttp:Alpha-D-Glucose-1-Phosphate Thymidylyltransferase, EC 2.7.7.24
   TTP + Glucose-1-phosphate ⇌ PPi + dTDPglucose  (cytosol)
   Genes: rob:CK5_33660 or bfa:Bfae_28250

3. Dtdp-Glucose 4,6-Dehydratase, EC 4.2.1.46
   dTDPglucose → dTDP-4-oxo-6-deoxy-D-glucose + H2O  (cytosol)
   Genes: afn:Acfer_0578 or anr:Ana3638_09505

4. Dtdp-4-Dehydrorhamnose Reductase, EC 1.1.1.133
   dTDP-4-oxo-L-rhamnose + NADPH + H+ ⇌ dTDP-rhamnose + NADP  (cytosol)
   Genes: cct:CC1_27530

5. Myo-Inositol-1(Or 4)-Monophosphatase, EC 3.1.3.25
   Inositol 3-phosphate + H2O → Phosphate + L-Inositol  (cytosol)
   Genes: cct:CC1_06700

Genes: mtim:DIR46_18485, cct:CC1_01820, rob:CK5_33660, bfa:Bfae_28250, afn:Acfer_0578, anr:Ana3638_09505, cct:CC1_27530, cct:CC1_06700

Subsystem: Streptomycin biosynthesis